Methane metabolism in Parabacteroides distasonis (strain ATCC 8503 / DSM 20701 / NCTC 11152)
Subsystem of Path2Models BMID000000140276, a genome-scale metabolic model of Parabacteroides distasonis (strain ATCC 8503 / DSM 20701 / NCTC 11152). It holds 23 reactions and 54 genes.
The model assigns no subsystems; reactions are grouped by the KEGG pathway of their KEGG reaction, so a group may be only a fragment of its pathway. Arrows are two-way because the pipeline did not curate directions.

reaction | equation | compartment | EC | gene rule | PMID
D-fructose-1,6-bisphosphate D-glyceraldehyde-3-phosphate-lyase (glycerone-phosphate-forming) | D-fructofuranose 1,6-bisphosphate(4-) <-> D-glyceraldehyde 3-phosphate + glycerone phosphate | intracellular | 4.1.2.13 | BDI_1480 or BDI_1944 or MetaCyc_GCNH_631_MONOMER or MetaCyc_GCNH_1478_MONOMER or MetaCyc_GCNH_1939_MONOMER | -
ATP:glycerone phosphotransferase | H(+) + ADP + glycerone phosphate <-> ATP + glycerone | intracellular | 2.7.1.29 | BDI_0629 or BDI_0630 or MetaCyc_GCNH_630_MONOMER | -
ATP:D-fructose-6-phosphate 1-phosphotransferase | H(+) + D-fructofuranose 1,6-bisphosphate(4-) + ADP <-> ATP + beta-D-fructofuranose 6-phosphate(2-) | intracellular | 2.7.1.11 | BDI_2830 or BDI_3741 or BDI_3671 or MetaCyc_GCNH_2824_MONOMER or MetaCyc_GCNH_3735_MONOMER | -
D-Fructose-1,6-bisphosphate 1-phosphohydrolase | H2O + D-fructofuranose 1,6-bisphosphate(4-) <-> beta-D-fructofuranose 6-phosphate(2-) + phosphate | intracellular | 3.1.3.11 | BDI_3671 or BDI_2830 or BDI_3741 or MetaCyc_GCNH_3665_MONOMER | -
(S)-malate:NAD+ oxidoreductase | H(+) + NADH(2-) + oxaloacetate <-> NAD(+) + (S)-malate | intracellular | 1.1.1.299, 1.1.1.37, 1.1.1.38 | BDI_0389 or BDI_0711 | -
3-Phospho-D-glycerate:NAD+ 2-oxidoreductase | H(+) + NADH(2-) + 3-phospho-hydroxypyruvate <-> 3-phospho-D-glycerate + NAD(+) | intracellular | 1.1.1.95 | BDI_0506 or MetaCyc_GCNH_506_MONOMER or MetaCyc_GCNH_1730_MONOMER | -
2-Phospho-D-glycerate 2,3-phosphomutase | 3-phospho-D-glycerate <-> 2-phospho-D-glycerate | intracellular | 5.4.2.1, 5.4.2.4 | BDI_0260 or BDI_0596 or BDI_2629 or BDI_2656 or MetaCyc_GCNH_596_MONOMER or MetaCyc_GCNH_3947_MONOMER or MetaCyc_GCNH_260_MONOMER or MetaCyc_GCNH_2650_MONOMER | -
2-phospho-D-glycerate hydro-lyase (phosphoenolpyruvate-forming) | H2O + phosphoenolpyruvate <-> 2-phospho-D-glycerate | intracellular | 4.2.1.11 | BDI_2351 or BDI_3395 or MetaCyc_GCNH_2345_MONOMER or MetaCyc_GCNH_3389_MONOMER | -
methanol:NAD+ oxidoreductase | H(+) + NADH(2-) + formaldehyde <-> methanol + NAD(+) | intracellular | 1.1.1.244 | BDI_1740 | -
Methanol:oxygen oxidereductase | hydrogen peroxide + formaldehyde <-> methanol + dioxygen | intracellular | 1.1.3.13 | BDI_1740 | -
methanol:ferricytochrome-c oxidoreductase | 2 H(+) + 2 ferrocytochrome c + formaldehyde <-> methanol + 2 ferricytochrome c | intracellular | 1.1.2.7 | BDI_1740 | -
3-Phosphoserine:2-oxoglutarate aminotransferase | 2-oxoglutarate + O-phospho-L-serine <-> 3-phospho-hydroxypyruvate + L-glutamate | intracellular | 2.6.1.52 | BDI_0505 or MetaCyc_GCNH_505_MONOMER | -
O-phospho-L-serine phosphohydrolase | H2O + O-phospho-L-serine <-> L-serine + phosphate | intracellular | 3.1.3.2, 3.1.3.26, 3.1.3.3, 3.1.3.8 | BDI_1107 or MetaCyc_GCNH_1105_MONOMER | -
5,10-Methylenetetrahydrofolate:glycine hydroxymethyltransferase | (6R)-5,10-methylenetetrahydrofolate + H2O + glycine <-> L-serine + (6S)-5,6,7,8-tetrahydrofolate | intracellular | 2.1.2.1 | BDI_1271 or BDI_0312 or MetaCyc_GCNH_1503_MONOMER or MetaCyc_GCNH_1269_MONOMER | -
5,10-methylenetetrahydromethanopterin:glycine hydroxymethyltransferase | H2O + glycine + 5,10-methylenetetrahydromethanopterin(3-) <-> L-serine + 5,6,7,8-tetrahydromethanopterin(3-) | intracellular | 2.1.2.-, 2.1.2.1 | BDI_1271 | -
L-Serine:glyoxylate aminotransferase | L-serine + glyoxylate <-> glycine + 3-hydroxypyruvate | intracellular | 2.6.1.45 | BDI_1271 | -
acetyl-CoA:phosphate acetyltransferase | CoA + acetyl phosphate(2-) <-> acetyl-CoA(4-) + phosphate | intracellular | 2.3.1.8 | BDI_3369 or MetaCyc_GCNH_3363_MONOMER | -
Acetate:CoA ligase (AMP-forming) | diphosphate(3-) + AMP + acetyl-CoA(4-) <-> CoA + acetate + ATP | intracellular | 6.2.1.1 | BDI_2255 or MetaCyc_GCNH_1799_MONOMER or MetaCyc_GCNH_2249_MONOMER | -
ATP:acetate phosphotransferase | acetyl phosphate(2-) + ADP <-> acetate + ATP | intracellular | 2.7.2.1, 2.7.2.15 | BDI_3370 or MetaCyc_GCNH_3364_MONOMER | -
pyruvate:ferredoxin 2-oxidoreductase (CoA-acetylating) | H(+) + CO(2) + reduced ferredoxin + acetyl-CoA(4-) <-> CoA + oxidized ferredoxin + pyruvate | intracellular | 1.2.7.-, 1.2.7.1 | BDI_0690 or BDI_0786 or BDI_3052 or BDI_3392 | -
ATP:pyruvate,water phosphotransferase | H2O + pyruvate + ATP <-> 2 H(+) + AMP + phosphoenolpyruvate + phosphate | intracellular | 2.7.9.2 | BDI_3302 or MetaCyc_GCNH_3799_MONOMER | -
phosphate:oxaloacetate carboxy-lyase (adding phosphate;phosphoenolpyruvate-forming) | H(+) + oxaloacetate + phosphate <-> CO(2) + H2O + phosphoenolpyruvate | intracellular | 4.1.1.31 | BDI_2805 | -
S-(hydroxymethyl)glutathione synthase | formaldehyde + glutathione <-> S-(hydroxymethyl)glutathione(1-) | intracellular | 4.4.1.22 | - | -

Genes: BDI_1480, BDI_1944, MetaCyc_GCNH_631_MONOMER, MetaCyc_GCNH_1478_MONOMER, MetaCyc_GCNH_1939_MONOMER, BDI_2351, BDI_3395, MetaCyc_GCNH_2345_MONOMER, MetaCyc_GCNH_3389_MONOMER, BDI_0260, BDI_0596, BDI_2629, BDI_2656, MetaCyc_GCNH_596_MONOMER, MetaCyc_GCNH_3947_MONOMER, MetaCyc_GCNH_260_MONOMER, MetaCyc_GCNH_2650_MONOMER, BDI_2830, BDI_3741, BDI_3671, MetaCyc_GCNH_2824_MONOMER, MetaCyc_GCNH_3735_MONOMER, MetaCyc_GCNH_3665_MONOMER, BDI_2255, MetaCyc_GCNH_1799_MONOMER, MetaCyc_GCNH_2249_MONOMER, BDI_0389, BDI_0711, BDI_0506, MetaCyc_GCNH_506_MONOMER, MetaCyc_GCNH_1730_MONOMER, BDI_0505, MetaCyc_GCNH_505_MONOMER, BDI_1107, MetaCyc_GCNH_1105_MONOMER, BDI_1271, BDI_0312, MetaCyc_GCNH_1503_MONOMER, MetaCyc_GCNH_1269_MONOMER, BDI_3369, MetaCyc_GCNH_3363_MONOMER, BDI_3370, MetaCyc_GCNH_3364_MONOMER, BDI_0629, BDI_0630, MetaCyc_GCNH_630_MONOMER, BDI_1740, BDI_0690, BDI_0786, BDI_3052, BDI_3392, BDI_2805, BDI_3302, MetaCyc_GCNH_3799_MONOMER